Sphingolipid metabolism - Clostridium botulinum A Hall
KEGG pathway cbh00600
Organism: Clostridium botulinum A Hall (Prokaryotes > Bacteria > Clostridia > Clostridium)
The steps and any description are KEGG's general ones. This genome's genes are matched to them by orthology.
Only part of this genome's gene assignments is listed here.
Class: Metabolism > Lipid metabolism

Reactions:
* Glucosylceramide => N-Acylsphingosine. Glucosylceramide + H2O <=> D-Glucose + N-Acylsphingosine (R01498, EC 3.2.1.45). Catalysed by glucosylceramidase: CLC_1242.
* D-Glucosylsphingosine => Sphingosine. D-Glucosylsphingosine + H2O <=> D-Glucose + Sphingosine (R13178, EC 3.2.1.45). Catalysed by glucosylceramidase: CLC_1242.
